Pseudomonas putida KT2440_GCF_000007565.2.seed (wupeng1998/PEAR): Starch and sucrose metabolism
Organism: Pseudomonas putida KT2440
6 reactions and 4 genes.
The model file names no subsystems; reactions are grouped by the subsystem or pathway that their identifiers have in BiGG, VMH, KEGG or MetaCyc, so a group may be only a fragment of its pathway.

1. Maltose alpha-D-glucosylmutase, EC 5.4.99.16
   Maltose <=> TRHL  (cytosol)
   Genes: WP_010954853.1

2. Maltose:phosphate 1-beta-D-glucosyltransferase, EC 2.4.1.8
   Phosphate + Maltose <=> D-Glucose + beta-D-Glucose 1-phosphate  (cytosol)
   Genes: WP_010955596.1

3. Amylomaltase (maltotetraose), EC 2.4.1.25, 2.4.1.8, 3.2.1.20
   Maltose + Maltotetraose <=> D-Glucose + Maltopentaose  (cytosol)
   Genes: WP_010954847.1

4. Amylomaltase (maltopentaose), EC 2.4.1.25, 2.4.1.8, 3.2.1.20
   Maltose + Maltopentaose <=> D-Glucose + Maltohexaose  (cytosol)
   Genes: WP_010954847.1

5. Amylomaltase (maltotriose), EC 2.4.1.25, 2.4.1.8, 3.2.1.20
   Maltose + Amylotriose <=> D-Glucose + Maltotetraose  (cytosol)
   Genes: WP_010954847.1

6. cellobiose glucohydrolase, EC 3.2.1.21, 3.2.1.74
   H2O + CELB => 2 D-Glucose  (cytosol)
   Genes: WP_010952511.1